Glycerophospholipid metabolism in an organism or community that the file does not name
Subsystem of iCTH665 (maranasgroup/iCTH669), a genome-scale metabolic model of an organism or community that the file does not name. It holds 4 reactions and 3 genes.
The model file names no subsystems; reactions are grouped by the subsystem or pathway that their identifiers have in BiGG, VMH, KEGG or MetaCyc, so a group may be only a fragment of its pathway.

- 0.001 cpd11427_c + 0.001 Phosphatidylglycerol_c -> 0.001 Cardiolipin_c + CMP_c + H plus c in the cytosol. CDP-diacylglycerol:phosphatidylglycerol 3-phosphatidyltransferase (EC 2.7.8.-), encoded by GenBank_phospholipase_D/Transphosphatidylase_Clo1313_0853.
- Glycerone phosphate c + H plus c + NADH_c -> Glycerol 3 phosphate c + NAD_c in the cytosol. Glycerol 3 phosphate dehydrogenase  NAD (EC 1.1.1.8, 1.1.1.94), encoded by GenBank_NAD__dependent_glycerol__3__phosphate_dehydrogenase_domain_protein_Clo1313_1192.
- 0.001 cpd11427_c + Glycerol 3 phosphate c -> CMP_c + 0.001 cpd11454_c in the cytosol. CDP-diacylglycerol:sn-glycerol-3-phosphate 3-phosphatidyltransferase (EC 2.7.8.5), encoded by GenBank_CDP__diacylglycerol/glycerol__3__phosphate_3__phosphatidyltransferase_Clo1313_1276.
- 0.002 Phosphatidylglycerol_c -> 0.001 Cardiolipin_c + Glycerol_c in the cytosol. cardiolipin synthase (EC 2.7.8.-), encoded by GenBank_phospholipase_D/Transphosphatidylase_Clo1313_0853.

Genes: GenBank_NAD__dependent_glycerol__3__phosphate_dehydrogenase_domain_protein_Clo1313_1192, GenBank_CDP__diacylglycerol/glycerol__3__phosphate_3__phosphatidyltransferase_Clo1313_1276, GenBank_phospholipase_D/Transphosphatidylase_Clo1313_0853